A KEGG organism pathway
Organism: Lysinibacillus sp. YS11 (Prokaryotes > Bacteria > Bacilli > Lysinibacillus)
Projected from a reference pathway through KEGG orthologs, so not all of it need apply to this organism.

[Reactions]
* 3-Hydroxyanthranilate => Cinnavalininate. 2 3-Hydroxyanthranilate + 4 Oxygen <=> Cinnavalininate + 2 Superoxide + 2 Hydrogen peroxide + 2 H+ (R02670, EC 1.11.1.6). Catalysed by catalase: LBYS11_03705, LBYS11_01240, LBYS11_19340, LBYS11_20390.
* Indole-3-acetaldehyde => Indole-3-acetate. Indole-3-acetaldehyde + NAD+ + H2O <=> Indole-3-acetate + NADH + H+ (R02678, EC 1.2.1.3). Catalysed by aldehyde dehydrogenase (NAD+): LBYS11_07925, LBYS11_03720.
* (Indol-3-yl)acetamide => Indole-3-acetate. (Indol-3-yl)acetamide + H2O <=> Indole-3-acetate + Ammonia (R03096, EC 3.5.1.4). Catalysed by amidase: LBYS11_18540.
* 2-Oxoadipate => Glutaryl-CoA. 2-Oxoadipate + CoA + NAD+ <=> Glutaryl-CoA + CO2 + NADH + H+ (R01933, EC 1.2.1.-). Catalysed by dihydrolipoyl dehydrogenase: lpdA (LBYS11_03710), lpdA (LBYS11_04115), lpdA (LBYS11_14130); 2-oxoglutarate dehydrogenase E2 component (dihydrolipoamide succinyltransferase): LBYS11_10825.
* (S)-3-Hydroxybutanoyl-CoA => Acetoacetyl-CoA. (S)-3-Hydroxybutanoyl-CoA + NAD+ <=> Acetoacetyl-CoA + NADH + H+ (R01975, EC 1.1.1.35). Catalysed by 3-hydroxyacyl-CoA dehydrogenase: LBYS11_18480.
* Acetoacetyl-CoA => Acetyl-CoA. 2 Acetyl-CoA <=> CoA + Acetoacetyl-CoA (R00238, EC 2.3.1.9). Catalysed by acetyl-CoA C-acetyltransferase: LBYS11_05880, LBYS11_02680.
* 5-Hydroxyindoleacetaldehyde => 5-Hydroxyindoleacetate. 5-Hydroxyindoleacetaldehyde + NAD+ + H2O <=> 5-Hydroxyindoleacetate + H+ + NADH (R04903, EC 1.2.1.3). Catalysed by aldehyde dehydrogenase (NAD+): LBYS11_07925, LBYS11_03720.

Name of this pathway: Tryptophan metabolism - Lysinibacillus sp. YS11
KEGG pathway lys00380
Class: Metabolism > Amino acid metabolism
